Reactions with no subsystem in Microcystis aeruginosa PCC 9809 (part 3 of 3)
Subsystem of Microcystis_aeruginosa_PCC_9809_net_KBase_model (jackmeersman/ComputationalBiologyResearch), a genome-scale metabolic model of Microcystis aeruginosa PCC 9809. It holds 334 reactions and 317 genes.

- -> RNA transcription in the cytosol_0. RNA transcription, encoded by (kb|g.24956.CDS.2061) and (kb|g.24956.CDS.1610) and (kb|g.24956.CDS.466) and (kb|g.24956.CDS.1819 or kb|g.24956.CDS.3767) and (kb|g.24956.CDS.1742) and (kb|g.24956.CDS.4246) and (kb|g.24956.CDS.3609).
- 3-Phospho-D-erythronate <-> H2O + Phosphoenol-4-deoxy-3-tetrulosonate in the cytosol_0. 3-Phospho-D-erythronate hydro-lyase (EC 4.2.1.11), encoded by kb|g.24956.CDS.1836.
- O2 + 4 H+ + 4 Cytochrome c2+ <-> 2 H2O + 4 Cytochrome c3+ in the cytosol_0. Ferrocytochrome-c:oxygen oxidoreductase (EC 1.7.2.1, 1.9.3.1), encoded by ((kb|g.24956.CDS.1834)) or ((kb|g.24956.CDS.1245)) or ((kb|g.24956.CDS.1032)).
- ATP + Protein tyrosine <-> ADP + Protein tyrosine phosphate in the cytosol_0. ATP:[protein]-L-tyrosine O-phosphotransferase (receptor-type) (EC 2.7.10.1, 2.7.10.2, 2.7.12.1), encoded by kb|g.24956.CDS.3828.
- alpha-D-Hexose 1-phosphate <-> alpha-D-Hexose 6-phosphate in the cytosol_0. alpha-D-Hexose 1-phosphate 1,6-phosphomutase (EC 5.4.2.2), encoded by kb|g.24956.CDS.1593.
- H2O + Ala-Leu -> L-Alanine + L-Leucine in the cytosol_0. aminopeptidase (EC 3.4.13.18), encoded by ((kb|g.24956.CDS.650 or kb|g.24956.CDS.2222)) or ((kb|g.24956.CDS.2372)) or ((kb|g.24956.CDS.4218)) or ((kb|g.24956.CDS.4218)).
- NADP + 7,8-Dihydrobiopterin <-> NADPH + H+ + Sepiapterin in the cytosol_0. 7,8-Dihydrobiopterin:NADP+ oxidoreductase (EC 1.1.1.153), encoded by kb|g.24956.CDS.3459.
- NAD + Secondary alcohol <-> NADH + H+ + Ketone in the cytosol_0. Secondary_alcohol:NAD+ oxidoreductase (EC 1.1.1.1), encoded by kb|g.24956.CDS.2879 or kb|g.24956.CDS.2087.
- ATP + CoA + fa12 -> PPi + AMP + fa12coa in the cytosol_0. FACOAL170(anteiso) (EC 6.2.1.3), encoded by kb|g.24956.CDS.5055 or kb|g.24956.CDS.4291 or kb|g.24956.CDS.2792 or kb|g.24956.CDS.4718 or kb|g.24956.CDS.524 or kb|g.24956.CDS.1378 or kb|g.24956.CDS.1388 or kb|g.24956.CDS.1674 or kb|g.24956.CDS.2936 or kb|g.24956.CDS.1178 or kb|g.24956.CDS.1544 or kb|g.24956.CDS.4056 or kb|g.24956.CDS.2166 or kb|g.24956.CDS.2392 or kb|g.24956.CDS.1478 or kb|g.24956.CDS.1197 or kb|g.24956.CDS.323.
- O2 + 2-Octaprenyl-6-methoxyphenol -> H2O + 2-Octaprenyl-6-methoxy-1,4-benzoquinone in the cytosol_0. 2-octaprenyl-6-methoxyphenol hydroxylase, encoded by kb|g.24956.CDS.4460.
- -> Protein biosynthesis in the cytosol_0. Protein biosynthesis, encoded by (kb|g.24956.CDS.1552) and (kb|g.24956.CDS.3047 or kb|g.24956.CDS.3496) and (kb|g.24956.CDS.1585) and (kb|g.24956.CDS.344) and (kb|g.24956.CDS.1751) and (kb|g.24956.CDS.5213) and (kb|g.24956.CDS.4831) and (kb|g.24956.CDS.1486) and (kb|g.24956.CDS.420) and (kb|g.24956.CDS.1137) and (kb|g.24956.CDS.2956) and (kb|g.24956.CDS.290) and (kb|g.24956.CDS.3133) and (kb|g.24956.CDS.4647) and (kb|g.24956.CDS.792) and (kb|g.24956.CDS.4949) and (kb|g.24956.CDS.5254 or kb|g.24956.CDS.269) and (kb|g.24956.CDS.533) and (kb|g.24956.CDS.1983) and (kb|g.24956.CDS.1421) and (kb|g.24956.CDS.2638) and (kb|g.24956.CDS.726) and (kb|g.24956.CDS.2240) and (kb|g.24956.CDS.3787) and (kb|g.24956.CDS.1247) and (kb|g.24956.CDS.1945) and (kb|g.24956.CDS.297) and (kb|g.24956.CDS.3329) and (kb|g.24956.CDS.2776) and (kb|g.24956.CDS.4700) and (kb|g.24956.CDS.4500 or kb|g.24956.CDS.4125) and (kb|g.24956.CDS.1885) and (kb|g.24956.CDS.1939) and (kb|g.24956.CDS.1047) and (kb|g.24956.CDS.3428) and (kb|g.24956.CDS.1729) and (kb|g.24956.CDS.2986) and (kb|g.24956.CDS.4621) and (kb|g.24956.CDS.1576) and (kb|g.24956.CDS.4919) and (kb|g.24956.CDS.785) and (kb|g.24956.CDS.4864) and (kb|g.24956.CDS.2603) and (kb|g.24956.CDS.29) and (kb|g.24956.CDS.742) and (kb|g.24956.CDS.4443) and (kb|g.24956.CDS.2256) and (kb|g.24956.CDS.4969) and (kb|g.24956.CDS.1987) and (kb|g.24956.CDS.5056) and (kb|g.24956.CDS.1030) and (kb|g.24956.CDS.1848) and (kb|g.24956.CDS.3470) and (kb|g.24956.CDS.5135) and (kb|g.24956.CDS.325) and (kb|g.24956.CDS.1001) and (kb|g.24956.CDS.3640) and (kb|g.24956.CDS.167) and (kb|g.24956.CDS.2471) and (kb|g.24956.CDS.4089) and (kb|g.24956.CDS.665) and (kb|g.24956.CDS.597) and (kb|g.24956.CDS.2710) and (kb|g.24956.CDS.810 or kb|g.24956.CDS.695) and (kb|g.24956.CDS.4690) and (kb|g.24956.CDS.2695) and (kb|g.24956.CDS.1530) and (kb|g.24956.CDS.1066) and (kb|g.24956.CDS.1826) and (kb|g.24956.CDS.1643) and (kb|g.24956.CDS.1527) and (kb|g.24956.CDS.5080) and (kb|g.24956.CDS.2403) and (kb|g.24956.CDS.1328).
- H+ + L-Valine <-> CO2 + Isobutylamine in the cytosol_0. L valine carboxy lyase 2 methylpropanamine forming (EC 4.1.1.14), encoded by kb|g.24956.CDS.3067.
- H2O [cytosol_0] + ATP [cytosol_0] + 2 Citrate [extracellular_0] + fe3 [extracellular_0] -> ADP [cytosol_0] + Phosphate [cytosol_0] + H+ [cytosol_0] + 2 Citrate [cytosol_0] + fe3 [cytosol_0]. iron (III) dicitrate transport via ABC system, encoded by kb|g.24956.CDS.1658.
- Citrate <-> Isocitrate in the cytosol_0. citrate hydroxymutase (EC 4.2.1.3), encoded by kb|g.24956.CDS.2001 or kb|g.24956.CDS.2004.
- Glycerol-3-phosphate + Myristoyl-ACP -> ACP + 1-tetradecanoyl-sn-glycerol 3-phosphate in the cytosol_0. glycerol-3-phosphate acyltransferase (C14:0) (EC 2.3.1.15), encoded by (kb|g.24956.CDS.3833) and (kb|g.24956.CDS.3727).
- H2O + Adenosine 3-5-bisphosphate -> Phosphate + AMP in the cytosol_0. Adenosine 3 5 bisphosphate 3 phosphohydrolase (EC 3.1.3.7), encoded by kb|g.24956.CDS.1513.
- O2 + FMNH2 + butanesulfonate -> H2O + FMN + H+ + Sulfite + Butanal in the cytosol_0. FMNH2-dependent monooxygenase (butanesulfonate) (EC 1.14.14.5), encoded by kb|g.24956.CDS.3201.
- ATP + CoA + hexadecenoate -> PPi + AMP + Hexadecenoyl-CoA in the cytosol_0. fatty-acid--CoA ligase (hexadecenoate), peroxisomal, encoded by kb|g.24956.CDS.5055 or kb|g.24956.CDS.4291 or kb|g.24956.CDS.524 or kb|g.24956.CDS.4718 or kb|g.24956.CDS.2792 or kb|g.24956.CDS.2936 or kb|g.24956.CDS.1378 or kb|g.24956.CDS.1388 or kb|g.24956.CDS.1674 or kb|g.24956.CDS.323 or kb|g.24956.CDS.1197 or kb|g.24956.CDS.2392 or kb|g.24956.CDS.1478 or kb|g.24956.CDS.4056 or kb|g.24956.CDS.2166 or kb|g.24956.CDS.1544 or kb|g.24956.CDS.1178.
- UDP-glucosamine <-> UDP-galactosamine in the cytosol_0. UDPglucosamine 4-epimerase (EC 5.1.3.16), encoded by kb|g.24956.CDS.2426 or kb|g.24956.CDS.3707.
- ALCTT <-> 2-Oxo-3-hydroxyisovalerate in the cytosol_0. 2-Acetolactate methylmutase (EC 5.4.99.3), encoded by kb|g.24956.CDS.4790.
- 2 H+ + Glycerol-3-phosphate + Octadecenoyl-ACP -> ACP + 1-octadec-11-enoyl-sn-glycerol 3-phosphate in the cytosol_0. glycerol-3-phosphate acyltransferase (C18:1) (EC 2.3.1.15), encoded by (kb|g.24956.CDS.3833) and (kb|g.24956.CDS.3727).
- H+ + Octadecenoyl-ACP + 1-octadec-11-enoyl-sn-glycerol 3-phosphate -> ACP + 1,2-dioctadec-11-enoyl-sn-glycerol 3-phosphate in the cytosol_0. 1-octadec-7-enoyl-sn-glycerol 3-phosphate O-acyltransferase (n-C18:1) (EC 2.3.1.51), encoded by kb|g.24956.CDS.3375 or kb|g.24956.CDS.1722.
- 24 UDP-N-acetylglucosamine + Isopentadecanoyllipoteichoic acid (n=24), linked, unsubstituted <-> 24 UDP + Isopentadecanoyllipoteichoic acid (n=24), linked, N-acetyl-D-glucosamine in the cytosol_0. isopentadecanoyl-lipoteichoic acid synthesis (n=24), linked, N-acetylglucosamine substituted (EC 2.7.8.-), encoded by kb|g.24956.CDS.627 or kb|g.24956.CDS.2754.
- H2O + 5-Hydroxyisourate -> CO2 + H+ + (R)-Allantoin in the cytosol_0. rxn04132, encoded by unknown gene.
- ATP + Viomycin <-> ADP + H+ + O-Phosphoviomycin in the cytosol_0. ATP:viomycin O-phosphotransferase (EC 2.7.1.103), encoded by kb|g.24956.CDS.2430.
- D-mannose-6-phosphate <-> D-fructose-6-phosphate in the cytosol_0. D mannose 6 phosphate aldose ketose isomerase (EC 5.3.1.8), encoded by kb|g.24956.CDS.1719 or kb|g.24956.CDS.2496.
- ATP + D-Fructose <-> ADP + H+ + D-fructose-6-phosphate in the cytosol_0. ATP:D-fructose 6-phosphotransferase (EC 2.7.1.1, 2.7.1.4), encoded by kb|g.24956.CDS.516 or kb|g.24956.CDS.345.
- D-glucose-6-phosphate <-> D-fructose-6-phosphate in the cytosol_0. D glucose 6 phosphate aldose ketose isomerase (EC 5.3.1.9), encoded by kb|g.24956.CDS.3486.
- H2O + D-Fructose 2,6-bisphosphate <-> Phosphate + 2 H+ + D-fructose-6-phosphate in the cytosol_0. beta D fructose 2 6 bisphosphate 2 phosphohydrolase (EC 3.1.3.46), encoded by kb|g.24956.CDS.2657.
- ATP + Protein histidine <-> ADP + H+ + Protein N-pros-phosphohistidine in the cytosol_0. ATP:protein-L-histidine N(pi)-phosphotransferase (EC 2.7.13.1), encoded by kb|g.24956.CDS.2871.
- 24 UDP-N-acetylglucosamine + Isoheptadecanoyllipoteichoic acid (n=24), linked, unsubstituted <-> 24 UDP + Isoheptadecanoyllipoteichoic acid (n=24), linked, N-acetyl-D-glucosamine in the cytosol_0. isoheptadecanoyl-lipoteichoic acid synthesis (n=24), linked, N-acetylglucosamine substituted (EC 2.7.8.-), encoded by kb|g.24956.CDS.2754 or kb|g.24956.CDS.627.
- H2O + 1-Alkyl-2-acetyl-sn-glycerol <-> Acetate + H+ + 1-Alkyl-sn-glycerol in the cytosol_0. 2-Acetyl-1-alkyl-sn-glycerol acetylhydrolase (EC 3.1.1.71), encoded by kb|g.24956.CDS.4806.
- L-Serine + Selenohomocysteine <-> H2O + Selenocystathionine in the cytosol_0. L-Serine hydro-lyase (adding homocysteine) (EC 4.2.1.22), encoded by kb|g.24956.CDS.4525.
- ATP + CoA + fa1 -> PPi + AMP + fa1coa in the cytosol_0. FACOAL140(ISO) (EC 6.2.1.3), encoded by kb|g.24956.CDS.4056 or kb|g.24956.CDS.1544 or kb|g.24956.CDS.2166 or kb|g.24956.CDS.1178 or kb|g.24956.CDS.1197 or kb|g.24956.CDS.323 or kb|g.24956.CDS.2392 or kb|g.24956.CDS.1478 or kb|g.24956.CDS.1378 or kb|g.24956.CDS.1388 or kb|g.24956.CDS.1674 or kb|g.24956.CDS.2936 or kb|g.24956.CDS.4718 or kb|g.24956.CDS.2792 or kb|g.24956.CDS.524 or kb|g.24956.CDS.5055 or kb|g.24956.CDS.4291.
- H+ + Benzylpenicilloic acid <-> H2O + Penicillin G in the cytosol_0. rxn11599 (EC 3.5.2.6), encoded by kb|g.24956.CDS.3160.
- O2 + FMNH2 + ethanesulfonate -> H2O + FMN + H+ + Acetaldehyde + Sulfite in the cytosol_0. FMNH2-dependent monooxygenase (ethanesulfonate), encoded by kb|g.24956.CDS.3201.
- Isopentenyldiphosphate + pendp -> PPi + H+ + all-trans-Hexaprenyl diphosphate in the cytosol_0. PPTT (EC 2.5.1.-, 2.5.1.33), encoded by kb|g.24956.CDS.2728.
- Isopentenyldiphosphate + all-trans-Hexaprenyl diphosphate -> PPi + H+ + all-trans-Heptaprenyl diphosphate in the cytosol_0. trans-hexaprenyltranstransferase (EC 2.5.1.-, 2.5.1.30), encoded by kb|g.24956.CDS.2728.
- Isopentenyldiphosphate + all-trans-Heptaprenyl diphosphate -> PPi + H+ + Farnesylfarnesylgeraniol in the cytosol_0. rxn12008 (EC 2.5.1.-), encoded by kb|g.24956.CDS.2728.
- Isopentenyldiphosphate + Farnesylfarnesylgeraniol -> PPi + H+ + Solanesyl diphosphate in the cytosol_0. E octaprenyl diphosphate isopentenyl diphosphate octaprenyltranstransferase (EC 2.5.1.-, 2.5.1.84, 2.5.1.85), encoded by kb|g.24956.CDS.2728.
- 2 H+ + Glycerol-3-phosphate + Tetradecenoyl-ACP -> ACP + 1-tetradec-7-enoyl-sn-glycerol 3-phosphate in the cytosol_0. glycerol-3-phosphate acyltransferase (C14:1) (EC 2.3.1.15), encoded by (kb|g.24956.CDS.3833) and (kb|g.24956.CDS.3727).
- H+ + Tetradecenoyl-ACP + 1-tetradec-7-enoyl-sn-glycerol 3-phosphate -> ACP + 1,2-ditetradec-7-enoyl-sn-glycerol 3-phosphate in the cytosol_0. 1-tetradec-7-enoyl-sn-glycerol 3-phosphate O-acyltransferase (n-C14:1) (EC 2.3.1.51), encoded by kb|g.24956.CDS.3375 or kb|g.24956.CDS.1722.
- NADH + H+ + 4-methyl-trans-pent-2-enoyl-ACP -> NAD + 4-methyl-pentanoyl-ACP in the cytosol_0. 4-methyl-trans-pent-2-enoyl-ACP:NAD+ oxidoreductase (A-specific) (EC 1.3.1.0), encoded by kb|g.24956.CDS.2265.
- H+ + 2-Oxo acid <-> CO2 + RCHO in the cytosol_0. 2 oxo acid carboxy lyase aldehyde forming (EC 4.1.1.1), encoded by kb|g.24956.CDS.1403.
- NADH + H+ + 12-methyl-trans-tridec-2-enoyl-ACP -> NAD + 12-methyl-tridecanoyl-ACP in the cytosol_0. 12-methyl-trans-tridec-2-enoyl-ACP:NAD+ oxidoreductase (A-specific) (EC 1.3.1.0), encoded by kb|g.24956.CDS.2265.
- Protein serine <-> [Protein]-D-serine in the cytosol_0. [Protein]-L-serine epimerase (EC 5.1.1.16), encoded by kb|g.24956.CDS.1713.
- H2O + Glycerone-phosphate -> Phosphate + Glycerone in the cytosol_0. Glycerone phosphate phosphohydrolase (alkaline optimum) (EC 3.1.3.1, 3.1.3.2), encoded by kb|g.24956.CDS.2375 or kb|g.24956.CDS.2250 or kb|g.24956.CDS.2821 or kb|g.24956.CDS.5106 or kb|g.24956.CDS.1689 or kb|g.24956.CDS.4466 or kb|g.24956.CDS.4501 or kb|g.24956.CDS.4738 or kb|g.24956.CDS.2747 or kb|g.24956.CDS.1170 or kb|g.24956.CDS.2950.
- H+ + Glycerol-3-phosphate + Palmitoyl-CoA -> CoA + 1-hexadecanoyl-sn-glycerol 3-phosphate in the cytosol_0. glycerol 3 phosphate acyl coa acyltransferase 16 0 (EC 2.3.1.15), encoded by (kb|g.24956.CDS.3833) and (kb|g.24956.CDS.3727).
- H+ + Palmitoyl-ACP + 1-hexadecanoyl-sn-glycerol 3-phosphate -> ACP + 1,2-dihexadecanoyl-sn-glycerol 3-phosphate in the cytosol_0. 1-hexadecanoyl-sn-glycerol 3-phosphate O-acyltransferase (n-C16:0) (EC 2.3.1.51), encoded by kb|g.24956.CDS.3375 or kb|g.24956.CDS.1722.
- Palmitoyl-CoA + 1-hexadecanoyl-sn-glycerol 3-phosphate -> CoA + 1,2-dihexadecanoyl-sn-glycerol 3-phosphate in the cytosol_0. palmitoyl-1-acylglycerol-3-phosphate O-acyltransferase (EC 2.3.1.51), encoded by kb|g.24956.CDS.3375 or kb|g.24956.CDS.1722.
- 4a-Hydroxytetrahydrobiopterin <-> H2O + Dihydrobiopterin in the cytosol_0. 4a-hydroxytetrahydrobiopterin hydro-lyase (EC 4.2.1.96), encoded by kb|g.24956.CDS.2387 or kb|g.24956.CDS.783.
- ATP + CoA + fa11 -> PPi + AMP + fa11coa in the cytosol_0. FACOAL170(ISO) (EC 6.2.1.3), encoded by kb|g.24956.CDS.1544 or kb|g.24956.CDS.4056 or kb|g.24956.CDS.2166 or kb|g.24956.CDS.1178 or kb|g.24956.CDS.323 or kb|g.24956.CDS.1197 or kb|g.24956.CDS.2392 or kb|g.24956.CDS.1478 or kb|g.24956.CDS.1388 or kb|g.24956.CDS.1378 or kb|g.24956.CDS.1674 or kb|g.24956.CDS.2936 or kb|g.24956.CDS.4718 or kb|g.24956.CDS.2792 or kb|g.24956.CDS.524 or kb|g.24956.CDS.5055 or kb|g.24956.CDS.4291.
- ATP + DPG <-> ADP + Phosphate + H+ + cDPG in the cytosol_0. cyclic 2,3-diphosphoglycerate synthase (EC 4.6.1.-), encoded by kb|g.24956.CDS.3443.
- O2 + 2-Oxoglutarate + Peptide L-aspartate <-> CO2 + Succinate + Peptide 3-hydroxy-L-aspartate in the cytosol_0. Peptide L aspartate 2 oxoglutarate oxygen oxidoreductase 3 hydroxylating (EC 1.14.11.16), encoded by kb|g.24956.CDS.610.
- Fumarate + Menaquinol 8 <-> Succinate + Menaquinone 8 in the cytosol_0. fumarate reductase (EC 1.3.99.1), encoded by ((kb|g.24956.CDS.1837)) or ((kb|g.24956.CDS.507) and (kb|g.24956.CDS.1837)).
- Fumarate + 2-Demethylmenaquinol 8 <-> Succinate + 2-Demethylmenaquinone 8 in the cytosol_0. fumarate reductase (EC 1.3.99.1), encoded by ((kb|g.24956.CDS.1837)) or ((kb|g.24956.CDS.507) and (kb|g.24956.CDS.1837)).
- NADH + H+ + 2-Demethylmenaquinone 8 -> NAD + 2-Demethylmenaquinol 8 in the cytosol_0. quinone reductase (EC 1.6.5.2, 1.6.5.3), encoded by kb|g.24956.CDS.2645 or kb|g.24956.CDS.4447 or kb|g.24956.CDS.2150 or kb|g.24956.CDS.5004 or kb|g.24956.CDS.4848.
- NADPH + H+ + 2-Demethylmenaquinone 8 -> NADP + 2-Demethylmenaquinol 8 in the cytosol_0. quinone reductase (EC 1.6.5.2, 1.6.99.6), encoded by (kb|g.24956.CDS.1232) and (kb|g.24956.CDS.1937) and (kb|g.24956.CDS.790 or kb|g.24956.CDS.2980) and (kb|g.24956.CDS.4127).
- S-Adenosyl-L-methionine + 2-Demethylmenaquinone 8 -> S-Adenosyl-homocysteine + H+ + Menaquinone 8 in the cytosol_0. S-adenosylmethione:2-demethylmenaquinone methyltransferase, encoded by kb|g.24956.CDS.813.
- S-Adenosyl-L-methionine + 2 H+ + Cobalt-precorrin 2 <-> S-Adenosyl-homocysteine + Cobalt-precorrin 3 in the cytosol_0. Cobalt precorrin 2 C20 methyltransferase (EC 2.1.1.151), encoded by kb|g.24956.CDS.2314.
- NADH + H+ + Menaquinone 8 -> NAD + Menaquinol 8 in the cytosol_0. NADH dehydrogenase (menaquinone-8 & 0 protons) (EC 1.6.5.3), encoded by kb|g.24956.CDS.4848 or kb|g.24956.CDS.2150 or kb|g.24956.CDS.5004 or kb|g.24956.CDS.4447 or kb|g.24956.CDS.2645.
- S-Dihydroorotate + Menaquinone 8 -> Orotate + Menaquinol 8 in the cytosol_0. dihydroorotic acid (menaquinone-8) (EC 1.3.3.1), encoded by kb|g.24956.CDS.3051.
- NADPH + H+ + Menaquinone 8 -> NADP + Menaquinol 8 in the cytosol_0. NADPH Quinone Reductase (Menaquinone-8) (EC 1.6.99.6), encoded by (kb|g.24956.CDS.1937) and (kb|g.24956.CDS.1232) and (kb|g.24956.CDS.2980 or kb|g.24956.CDS.790) and (kb|g.24956.CDS.4127).
- L-Lactate + Menaquinone 8 -> Pyruvate + Menaquinol 8 in the cytosol_0. L-Lactate dehydrogenase (menaquinone) (EC 1.1.2.3), encoded by kb|g.24956.CDS.158.
- Glycolate + Menaquinone 8 -> Glyoxalate + Menaquinol 8 in the cytosol_0. Glycolate oxidase, encoded by (kb|g.24956.CDS.4841) and (kb|g.24956.CDS.814) and (kb|g.24956.CDS.4601).
- Glycolate + 2-Demethylmenaquinone 8 -> Glyoxalate + 2-Demethylmenaquinol 8 in the cytosol_0. Glycolate oxidase, encoded by (kb|g.24956.CDS.4601) and (kb|g.24956.CDS.814) and (kb|g.24956.CDS.4841).
- Acetyl-CoA + Chloramphenicol <-> CoA + Chloramphenicol 3-acetate in the cytosol_0. Acetyl-CoA:chloramphenicol O3-acetyltransferase (EC 2.3.1.28), encoded by kb|g.24956.CDS.935.
- H2O + S-Methyl-3-phospho-1-thio-D-glycerate <-> Phosphate + H+ + S-Methyl-1-thio-D-glycerate in the cytosol_0. S-Methyl-3-phospho-1-thio-D-glycerate phosphohydrolase (EC 3.1.3.14), encoded by kb|g.24956.CDS.455.
- 3-Lysolecithin <-> 2-Lysolecithin in the cytosol_0. Lysolecithin 2,3-acylmutase (EC 5.4.1.1), encoded by kb|g.24956.CDS.2202 or kb|g.24956.CDS.2599 or kb|g.24956.CDS.3343 or kb|g.24956.CDS.4603 or kb|g.24956.CDS.774 or kb|g.24956.CDS.4026 or kb|g.24956.CDS.3838.
- 24 UDP-N-acetylglucosamine + Stearoyllipoteichoic acid (n=24), linked, unsubstituted <-> 24 UDP + Stearoyllipoteichoic acid (n=24), linked, N-acetyl-D-glucosamine in the cytosol_0. stearoyl-lipoteichoic acid synthesis (n=24), linked, N-acetylglucosamine substituted (EC 2.7.8.-), encoded by kb|g.24956.CDS.2754 or kb|g.24956.CDS.627.
- ATP + CoA + fa3 -> PPi + AMP + fa3coa in the cytosol_0. FACOAL150(ISO) (EC 6.2.1.3), encoded by kb|g.24956.CDS.524 or kb|g.24956.CDS.4718 or kb|g.24956.CDS.2792 or kb|g.24956.CDS.5055 or kb|g.24956.CDS.4291 or kb|g.24956.CDS.323 or kb|g.24956.CDS.1197 or kb|g.24956.CDS.2392 or kb|g.24956.CDS.1478 or kb|g.24956.CDS.4056 or kb|g.24956.CDS.1544 or kb|g.24956.CDS.2166 or kb|g.24956.CDS.1178 or kb|g.24956.CDS.2936 or kb|g.24956.CDS.1378 or kb|g.24956.CDS.1388 or kb|g.24956.CDS.1674.
- NAD + Dihydrolipoamide <-> NADH + H+ + Lipoamide in the cytosol_0. Dihydrolipoamide:NAD+ oxidoreductase (EC 1.8.1.4), encoded by ((kb|g.24956.CDS.803)) or ((kb|g.24956.CDS.803)).
- 2 H+ + Glycerol-3-phosphate + Hexadecenoyl-ACP -> ACP + 1-hexadec-9-enoyl-sn-glycerol 3-phosphate in the cytosol_0. glycerol-3-phosphate acyltransferase (C16:1) (EC 2.3.1.15), encoded by (kb|g.24956.CDS.3833) and (kb|g.24956.CDS.3727).
- H+ + Hexadecenoyl-ACP + 1-hexadec-9-enoyl-sn-glycerol 3-phosphate -> ACP + 1,2-dihexadec-9-enoyl-sn-glycerol 3-phosphate in the cytosol_0. 1-hexadec-7-enoyl-sn-glycerol 3-phosphate O-acyltransferase (n-C16:1) (EC 2.3.1.51), encoded by kb|g.24956.CDS.1722 or kb|g.24956.CDS.3375.
- CTP + 1,2-dihexadec-9-enoyl-sn-glycerol 3-phosphate <-> PPi + H+ + CDP-1,2-dihexadec-9-enoylglycerol in the cytosol_0. CDP-diacylglycerol synthetase (n-C16:1) (EC 2.7.7.41), encoded by kb|g.24956.CDS.1343 or kb|g.24956.CDS.1706.
- Glycerol-3-phosphate + CDP-1,2-dihexadec-9-enoylglycerol <-> CMP + Phosphatidylglycerophosphate dihexadec-9-enoyl in the cytosol_0. Phosphatidylglycerol synthase (n-C16:1) (EC 2.7.8.5), encoded by kb|g.24956.CDS.2966 or kb|g.24956.CDS.1895.
- ATP + 1,2-Diacyl-sn-glycerol dihexadec-9-enoyl <-> ADP + 1,2-dihexadec-9-enoyl-sn-glycerol 3-phosphate in the cytosol_0. diacylglycerol kinase (n-C16:1) (EC 2.7.1.107), encoded by kb|g.24956.CDS.2430.
- UDP-galactose + D-Galactosyl-1,4-beta-D-glucosyl-R <-> UDP + D-Galactosyl-1,3-beta-D-galactosyl-1,4-beta-D-glucosyl-R in the cytosol_0. UDPgalactose D galactosyl 1 4 beta D glucosyl R beta 1 3 galactosyltransferase (EC 2.4.1.179), encoded by kb|g.24956.CDS.4953 or kb|g.24956.CDS.4494.
- 24 UDP-N-acetylglucosamine + Isohexadecanoyllipoteichoic acid (n=24), linked, unsubstituted <-> 24 UDP + Isohexadecanoyllipoteichoic acid (n=24), linked, N-acetyl-D-glucosamine in the cytosol_0. isohexadecanoyl-lipoteichoic acid synthesis (n=24), linked, N-acetylglucosamine substituted (EC 2.7.8.-), encoded by kb|g.24956.CDS.2754 or kb|g.24956.CDS.627.
- O2 + FMNH2 + Isethionate -> H2O + FMN + H+ + Sulfite + Glycolaldehyde in the cytosol_0. FMNH2-dependent monooxygenase (EC 1.14.14.5), encoded by kb|g.24956.CDS.3201.
- 2 H+ + Glycerol-3-phosphate + Palmitoyl-ACP -> ACP + 1-hexadecanoyl-sn-glycerol 3-phosphate in the cytosol_0. glycerol-3-phosphate acyltransferase (C16:0) (EC 2.3.1.15), encoded by (kb|g.24956.CDS.3833) and (kb|g.24956.CDS.3727).
- NADH + H+ + 8-methyl-trans-non-2-enoyl-ACP -> NAD + 8-methyl-nonanoyl-ACP in the cytosol_0. 8-methyl-trans-non-2-enoyl-ACP:NAD+ oxidoreductase (A-specific) (EC 1.3.1.0), encoded by kb|g.24956.CDS.2265.
- ATP + NH3 + Undecaprenyl-diphospho-N-acetylmuramoyl--N-acetylglucosamine-L-ala-D-glu-meso-2-6-diaminopimeloyl-D-ala-D-ala -> ADP + Phosphate + H+ + Undecaprenyl-diphospho-N-acetylmuramoyl-(N-acetylglucosamine)-L-alanyl-D-glutaminyl-meso-2,6-diaminopimeloyl-D-alanyl-D-alanine in the cytosol_0. Undecaprenyl-diphospho-N-acetylmuramoyl-(N-acetylglucosamine)- (EC 6.3.1.2), encoded by kb|g.24956.CDS.3331.
- AMP + Triphosphate <-> ADP + PPi in the cytosol_0. adenylate kinase (Inorganic triphosphate), encoded by kb|g.24956.CDS.1659.
- H2O + 5-Hydroxyisourate -> CO2 + H+ + Allantoin in the cytosol_0. rxn04133, encoded by unknown gene.
- 24 UDP-N-acetylglucosamine + Myristoyllipoteichoic acid (n=24), linked, unsubstituted <-> 24 UDP + Myristoyllipoteichoic acid (n=24), linked, N-acetyl-D-glucosamine in the cytosol_0. myristoyl-lipoteichoic acid synthesis (n=24), linked, N-acetylglucosamine substituted (EC 2.7.8.-), encoded by kb|g.24956.CDS.2754 or kb|g.24956.CDS.627.
- NADH + H+ + trans-Octodec-2-enoyl-ACP -> NAD + Octodecanoyl-ACP in the cytosol_0. trans-Octodec-2-enoyl-ACP:NAD+ oxidoreductase (A-specific) (EC 1.3.1.0), encoded by kb|g.24956.CDS.2265.
- O2 + 2 Isobutyryl-CoA -> 2 H2O + 2 Methacrylyl-CoA in the cytosol_0. 2-Methylpropanoyl-CoA:oxygen 2,3-oxidoreductase (EC 1.3.99.2), encoded by kb|g.24956.CDS.1184 or kb|g.24956.CDS.926.
- 24 UDP-N-acetylglucosamine + Isotetradecanoyllipoteichoic acid (n=24), linked, unsubstituted <-> 24 UDP + Isotetradecanoyllipoteichoic acid (n=24), linked, N-acetyl-D-glucosamine in the cytosol_0. isotetradecanoyl-lipoteichoic acid synthesis (n=24), linked, N-acetylglucosamine substituted (EC 2.7.8.-), encoded by kb|g.24956.CDS.2754 or kb|g.24956.CDS.627.
- ATP + CoA + octadecenoate -> PPi + AMP + Octadecenoyl-CoA in the cytosol_0. fatty-acid--CoA ligase (octadecenoate), encoded by kb|g.24956.CDS.5055 or kb|g.24956.CDS.4291 or kb|g.24956.CDS.524 or kb|g.24956.CDS.4718 or kb|g.24956.CDS.2792 or kb|g.24956.CDS.2936 or kb|g.24956.CDS.1378 or kb|g.24956.CDS.1388 or kb|g.24956.CDS.1674 or kb|g.24956.CDS.323 or kb|g.24956.CDS.1197 or kb|g.24956.CDS.2392 or kb|g.24956.CDS.1478 or kb|g.24956.CDS.4056 or kb|g.24956.CDS.2166 or kb|g.24956.CDS.1544 or kb|g.24956.CDS.1178.
- 2-Dehydropantoate <-> Formaldehyde + 3-Methyl-2-oxobutanoate in the cytosol_0. 2 dehydropantoate formaldehyde lyase 3 methyl 2 oxobutanoate forming (EC 2.1.2.11, 4.1.2.12), encoded by kb|g.24956.CDS.2292.
- NAD + Formaldehyde + Mycothiol <-> NADH + H+ + S-Formylmycothiol in the cytosol_0. formaldehyde:NAD+ oxidoreductase (mycothiol-formylating) (EC 1.2.1.-, 1.2.1.66), encoded by kb|g.24956.CDS.2194.
- Maltose + Maltohexaose <-> D-Glucose + Maltoheptaose in the cytosol_0. Amylomaltase (maltohexaose) (EC 2.4.1.25), encoded by kb|g.24956.CDS.452.
- D-Glucose <-> D-Fructose in the cytosol_0. D glucose aldose ketose isomerase (EC 5.3.1.5), encoded by kb|g.24956.CDS.3486.
- NAD + 4-(Phosphonooxy)-threonine <-> NADH + CO2 + 3-Amino-2-oxopropyl phosphate in the cytosol_0. 4-(phosphonooxy)threonine:NAD oxidoreductase (EC 1.1.1.262), encoded by kb|g.24956.CDS.4992.
- ATP + heptosyl-heptosyl-kdo2-lipidA -> ADP + phospho-heptosyl-heptosyl-kdo2-lipidA + 4 H+ in the cytosol_0. LPS heptose kinase I (LPS core synthesis), encoded by unknown gene.
- ADP-L-glycero-D-manno-heptose + phospho-heptosyl-heptosyl-kdo2-lipidA -> heptosyl-phospho-heptosyl-heptosyl-kdo2-lipidA + ADP in the cytosol_0. heptosyltransferase III (LPS core synthesis), encoded by unknown gene.
- heptosyl-phospho-heptosyl-heptosyl-kdo2-lipidA + ATP -> phospho-heptosyl-phospho-heptosyl-heptosyl-kdo2-lipidA + ADP + H+ in the cytosol_0. LPS heptose kinase II (LPS core synthesis), encoded by unknown gene.
- phospho-heptosyl-phospho-heptosyl-heptosyl-kdo2-lipidA + CMP-KDO -> CMP + kdo-phospho-heptosyl-phospho-heptosyl-heptosyl-kdo2-lipidA + H+ in the cytosol_0. 3-deoxy-D-manno-octulosonic acid transferase III (LPS core biosynthesis), encoded by unknown gene.
- dTDP-rhamnose + kdo-phospho-heptosyl-phospho-heptosyl-heptosyl-kdo2-lipidA + 4 H+ -> inner core oligosaccharide lipid A + dTDP in the cytosol_0. rhamnosyltransferase I (LPS core biosynthesis), encoded by unknown gene.
- UDP-glucose + inner core oligosaccharide lipid A -> UDP + 4 H+ + glucosyl-inner core oligosaccharide lipid A in the cytosol_0. glucosyltransferase I (LPS core synthesis), encoded by unknown gene.
- UDP-glucose + glucosyl-inner core oligosaccharide lipid A -> galactosyl-glucosyl-inner core oligosaccharide lipid A + UDP in the cytosol_0. galactosyltransferase I (LPS core synthesis), encoded by unknown gene.
- UDP-glucose + galactosyl-glucosyl-inner core oligosaccharide lipid A -> UDP + glucosyl-galactosyl-glucosyl-inner core oligosaccharide lipid A in the cytosol_0. glucosyltransferase II (LPS core synthesis), encoded by unknown gene.
- UDP-glucose + glucosyl-galactosyl-glucosyl-inner core oligosaccharide lipid A -> glucosyl-glucosyl-galactosyl-glucosyl-inner core oligosaccharide lipid A + UDP in the cytosol_0. glucosyltransferase III (LPS core synthesis), encoded by unknown gene.
- ADP-L-glycero-D-manno-heptose + glucosyl-glucosyl-galactosyl-glucosyl-inner core oligosaccharide lipid A -> core oligosaccharide lipid A + ADP in the cytosol_0. heptosyltransferase IV (LPS core synthesis), encoded by unknown gene.
- H2S2O3 + O-Acetyl-L-serine + trdrd -> Acetate + H+ + Sulfite + L-Cysteine + trdox in the cytosol_0. O3 acetyl L serine thiosulfate 2 amino 2 carboxyethyltransferase reducing L cysteine forming (EC 2.5.1.47, 2.5.1.49), encoded by kb|g.24956.CDS.945 or kb|g.24956.CDS.490 or kb|g.24956.CDS.1873.
- H2O + trdox + Peptide-L-methionine <-> trdrd + Peptide-L-methionine (R)-S-oxide in the cytosol_0. peptide-methionine:thioredoxin-disulfide S-oxidoreductase (EC 1.8.4.12), encoded by kb|g.24956.CDS.4766.
- APS + trdrd -> AMP + H+ + Sulfite + trdox in the cytosol_0. AMP sulfite thioredoxin disulfide oxidoreductaseadenosine 5 phosphosulfate forming (EC 1.8.4.10), encoded by kb|g.24956.CDS.1634.
- H2O2 + trdrd -> 2 H2O + trdox in the cytosol_0. hydrogen peroxide reductase (thioredoxin) (EC 1.11.1.-), encoded by kb|g.24956.CDS.2485 or kb|g.24956.CDS.3280 or kb|g.24956.CDS.539 or kb|g.24956.CDS.1900.
- ATP + H2CO3 + Holo-[carboxylase] <-> ADP + Phosphate + H+ + Carboxybiotin-carboxyl-carrier protein in the cytosol_0. biotin-carboxyl-carrier-protein:carbon-dioxide ligase (ADP-forming) (EC 6.3.4.14), encoded by (kb|g.24956.CDS.1263) and (kb|g.24956.CDS.4730).
- Acetyl-CoA + Carboxybiotin-carboxyl-carrier protein -> Malonyl-CoA + Holo-[carboxylase] in the cytosol_0. Acetyl-CoA:carbon-dioxide ligase (ADP-forming) (EC 6.4.1.2), encoded by (kb|g.24956.CDS.568) and (kb|g.24956.CDS.1611).
- ADPglucose + glycogen(n-1) <-> ADP + Glycogen in the cytosol_0. glycogen synthase (ADPGlc) (EC 2.4.1.21), encoded by kb|g.24956.CDS.134 or kb|g.24956.CDS.3362.
- Phosphate + Glycogen <-> Glucose-1-phosphate + glycogen(n-1) in the cytosol_0. 1 4 alpha glucan branching enzyme, encoded by kb|g.24956.CDS.2264 or kb|g.24956.CDS.3256 or kb|g.24956.CDS.808.